One subsystem of 2775506928_genes (wtscott31/megasphaera-mjr8396c-gem), a genome-scale metabolic model of Megasphaera sp. MJR8396C: 5 reactions and 5 genes.

1. hydrogen-carbonate:L-glutamine amido-ligase (ADP-forming, carbamate-phosphorylating), EC 6.3.5.5
   H2O + 2 ATP + L-Glutamine + H2CO3 -> Phosphate + 2 H+ + 2 ADP + L-Glutamate + Carbamoylphosphate  (cytosol)
   Genes: 2776381328 and 2776381329
   KEGG R00575; MetaNetX MNXR96485

2. N2-succinyl-L-ornithine:2-oxoglutarate 5-aminotransferase, EC 2.6.1.81
   2-Oxoglutarate + N2-Succinyl-L-ornithine <-> L-Glutamate + N-Succinyl-L-glutamate 5-semialdehyde  (cytosol)
   Genes: 2776381335
   KEGG R04217; MetaNetX MNXR104477

3. L-Citrulline:L-aspartate ligase (AMP-forming), EC 6.3.4.5
   ATP + L-Aspartate + Citrulline -> PPi + 2 H+ + AMP + L-Argininosuccinate  (cytosol)
   Genes: 2776381787
   MetaNetX MNXR95949

4. 2-(Nomega-L-arginino)succinate arginine-lyase (fumarate-forming), EC 4.3.2.1
   L-Argininosuccinate <-> Fumarate + L-Arginine  (cytosol)
   Genes: 2776381786
   MetaNetX MNXR95948

5. rxn07456, EC 6.3.5.5
   NH3 + 2 ATP + H2CO3 -> Phosphate + 2 H+ + 2 ADP + Carbamoylphosphate  (cytosol)
   Genes: 2776381328 and 2776381329
   KEGG R07641; MetaNetX MNXR96486

Subsystem: ARGSYN-SUCC-PWY